RNA polymerase - Sphingomonas sp. R1
KEGG pathway sprr03020
Organism: Sphingomonas sp. R1 (Prokaryotes > Bacteria > Alphaproteobacteria > Sphingomonas)
Derived from the reference map by orthology, which does not show that the pathway is active here.
Only part of this genome's gene assignments is listed here.
Class: Genetic Information Processing > Transcription

Genes:
* rpoB (OIM94_07055): DNA-directed RNA polymerase subunit beta [K03043; EC 2.7.7.6]
* rpoC (OIM94_07060): DNA-directed RNA polymerase subunit beta' [K03046; EC 2.7.7.6]
* rpoZ (OIM94_11960): DNA-directed RNA polymerase subunit omega [K03060; EC 2.7.7.6]
